Bacterial chemotaxis - Microbacterium sp. CGR1
KEGG pathway mim02030
Organism: Microbacterium sp. CGR1 (Prokaryotes > Bacteria > Actinomycetota > Microbacterium)
Derived from the reference map by orthology, which does not show that the pathway is active here.
Class: Cellular Processes > Cell motility

Chemotaxis is the process by which cells sense chemical gradients in their environment and then move towards more favorable conditions. In chemotaxis, events at the receptors control autophosphorylation of the CheA histidine kinase, and the phosphohistidine is the substrate for the response regulator CheY, which catalyzes the transfer of the phosphoryl group to a conserved aspartate. The resulting CheY-P can interact with the switch mechanism in the motor. This interaction causes a change in behavior, such as in direction or speed of rotation of flagella.

Interactions and regulation (reference wiring, genes placed by orthology):
* Key: -> activation, -| inhibition, => induced expression, =| repressed expression, --- binding, -+- dissociation, ..> indirect effect, -/- lost interaction, ... state change.
* the complex of AKG07_04680 [fliN] + AKG07_04685 [fliM] + AKG07_04740 [fliG] ..> the complex of AKG07_04695 [motA] + AKG07_04690 [motB]
* D-Ribose -> AKG07_07395 [rbsB]

Genes:
* AKG07_07395: ABC transporter substrate-binding protein [K10439]
* AKG07_04740: flagellar motor switch protein FliG [K02410]
* AKG07_04685: hypothetical protein [K02416]
* AKG07_04680: hypothetical protein [K02417]
* AKG07_04695: flagellar motor protein MotA [K02556]
* AKG07_04690: hypothetical protein [K02557]
